One subsystem of LPL_RA7 (Devlin-Moyer/macaw), a genome-scale metabolic model of Lactiplantibacillus plantarum WCFS1: 3 reactions and 3 genes.

reaction | equation | compartment | EC | gene rule | PMID
adenine phosphoribosyltransferase | adenine + 5-phospho-alpha-D-ribose 1-diphosphate -> AMP + diphosphate | system | 2.4.2.7 | lp_2086 | -
adenine deaminase | adenine + H+ + H2O -> ammonium + hypoxanthine | system | 3.5.4.2 | lp_3334 | -
hypoxanthine phosphoribosyltransferase;hypoxanthine (guanine) phosphoribosyltransferase | hypoxanthine + 5-phospho-alpha-D-ribose 1-diphosphate -> IMP + diphosphate | system | 2.4.2.8 | lp_0546 | -

Genes: lp_2086, lp_0546, lp_3334

Subsystem: adenine salvage